A KEGG organism pathway
Organism: Campylobacter jejuni subsp. jejuni 00-2426 (Prokaryotes > Bacteria > Campylobacterota > Campylobacter)
Projected from a reference pathway through KEGG orthologs, so not all of it need apply to this organism.

Reaction sequence 1:
Step 1: Pantothenate => D-4'-Phosphopantothenate. ATP + Pantothenate <=> ADP + D-4'-Phosphopantothenate (R03018, EC 2.7.1.33). Catalysed by type III pantothenate kinase: N564_00377.
Step 2: D-4'-Phosphopantothenate => (R)-4'-Phosphopantothenoyl-L-cysteine. CTP + D-4'-Phosphopantothenate + L-Cysteine <=> CMP + Diphosphate + (R)-4'-Phosphopantothenoyl-L-cysteine (R04231, EC 6.3.2.5). Catalysed by phosphopantothenoylcysteine decarboxylase / phosphopantothenate---cysteine ligase: N564_00799.
Step 3: (R)-4'-Phosphopantothenoyl-L-cysteine => Pantetheine 4'-phosphate. (R)-4'-Phosphopantothenoyl-L-cysteine <=> Pantetheine 4'-phosphate + CO2 (R03269, EC 4.1.1.36). Catalysed by phosphopantothenoylcysteine decarboxylase / phosphopantothenate---cysteine ligase: N564_00799.
Step 4: Pantetheine 4'-phosphate <=> Dephospho-CoA. ATP + Pantetheine 4'-phosphate <=> Diphosphate + Dephospho-CoA (R03035, EC 2.7.7.3). Catalysed by pantetheine-phosphate adenylyltransferase: N564_00746.
Step 5: Dephospho-CoA => CoA. ATP + Dephospho-CoA <=> ADP + CoA (R00130, EC 2.7.1.24). Catalysed by dephospho-CoA kinase: N564_01521.

Reaction sequence 2 (genes listed for only part of it):
Step 1: L-Valine <=> 3-Methyl-2-oxobutanoic acid. L-Valine + 2-Oxoglutarate <=> 3-Methyl-2-oxobutanoic acid + L-Glutamate (R01214, EC 2.6.1.42). Catalysed by branched-chain amino acid aminotransferase: N564_00254.
Step 2: 3-Methyl-2-oxobutanoic acid => 2-Dehydropantoate. 5,10-Methylenetetrahydrofolate + 3-Methyl-2-oxobutanoic acid + H2O <=> Tetrahydrofolate + 2-Dehydropantoate (R01226, EC 2.1.2.11). Catalysed by 3-methyl-2-oxobutanoate hydroxymethyltransferase: N564_00282.
Step 3: 2-Dehydropantoate <=> (R)-Pantoate. Reaction R02472. No gene is listed for this step.
Step 4: New starting compound: L-Aspartate => beta-Alanine. L-Aspartate <=> beta-Alanine + CO2 (R00489, EC 4.1.1.11). Catalysed by aspartate 1-decarboxylase: N564_00280.
Step 5: (R)-Pantoate + beta-Alanine => Pantothenate. ATP + (R)-Pantoate + beta-Alanine <=> AMP + Diphosphate + Pantothenate (R02473, EC 6.3.2.1). Catalysed by pantoate--beta-alanine ligase: N564_00281.

Further reactions:
- CoA + Apo-[acyl-carrier protein] => Acyl-carrier protein + Adenosine 3',5'-bisphosphate. CoA + Apo-[acyl-carrier protein] <=> Adenosine 3',5'-bisphosphate + Acyl-carrier protein (R01625, EC 2.7.8.7). Catalysed by holo-[acyl-carrier protein] synthase: N564_01406.
- Pyruvate => (S)-2-Acetolactate. (S)-2-Acetolactate + CO2 <=> 2 Pyruvate (R00226, EC 2.2.1.6). Catalysed by acetolactate synthase I/II/III large subunit: N564_00562; acetolactate synthase I/III small subunit: N564_00563.
- (S)-2-Acetolactate => (R)-2,3-Dihydroxy-3-methylbutanoate. (R)-2,3-Dihydroxy-3-methylbutanoate + NADP+ <=> (S)-2-Acetolactate + NADPH + H+ (R04439, EC 1.1.1.86). Catalysed by ketol-acid reductoisomerase: N564_00619.
- (R)-2,3-Dihydroxy-3-methylbutanoate => 3-Methyl-2-oxobutanoic acid. (R)-2,3-Dihydroxy-3-methylbutanoate <=> 3-Methyl-2-oxobutanoic acid + H2O (R04441, EC 4.2.1.9). Catalysed by dihydroxy-acid dehydratase: N564_00013.
- Pantetheine => Pantetheine 4'-phosphate. ATP + Pantetheine <=> ADP + Pantetheine 4'-phosphate (R02971, EC 2.7.1.33). Catalysed by type III pantothenate kinase: N564_00377.
- N-((R)-Pantothenoyl)-L-cysteine => (R)-4'-Phosphopantothenoyl-L-cysteine. ATP + N-((R)-Pantothenoyl)-L-cysteine <=> ADP + (R)-4'-Phosphopantothenoyl-L-cysteine (R04391, EC 2.7.1.33). Catalysed by type III pantothenate kinase: N564_00377.

The pathway described above: Pantothenate and CoA biosynthesis - Campylobacter jejuni subsp. jejuni 00-2426
KEGG pathway cjej00770
Class: Metabolism > Metabolism of cofactors and vitamins

Modules complete in this genome:
- Valine/isoleucine biosynthesis, pyruvate => valine / 2-oxobutanoate => isoleucine (M00019)
- Coenzyme A biosynthesis, pantothenate => CoA (M00120)
